Valine, leucine and isoleucine biosynthesis in Butyrivibrio proteoclasticus (strain ATCC 51982 / DSM 14932 / B316)
Subsystem of Path2Models BMID000000141921, a genome-scale metabolic model of Butyrivibrio proteoclasticus (strain ATCC 51982 / DSM 14932 / B316). It holds 24 reactions and 24 genes.
The model assigns no subsystems; reactions are grouped by the KEGG pathway of their KEGG reaction, so a group may be only a fragment of its pathway. Arrows are two-way because the pipeline did not curate directions.

1. R03898 (MNXR15483_i), EC 4.2.1.35
   H2O + citraconate(2-) <-> D-erythro-3-methylmalate(2-)  (intracellular)
   Genes: bpr_I1654 or bpr_I1655

2. (2R,3S)-3-methylmalate:NAD+ oxidoreductase (MNXR14719_i), EC 1.1.1.85, 1.1.1.n5
   NADH(2-) + CO(2) + 2-oxobutanoate <-> D-erythro-3-methylmalate(2-) + NAD(+)  (intracellular)
   Genes: bpr_I1336

3. 3-Isopropylmalate:NAD+ oxidoreductase (MNXR3132_i), EC 1.1.1.85
   H(+) + NADH(2-) + (2S)-2-isopropyl-3-oxosuccinate(2-) <-> NAD(+) + (2R,3S)-3-isopropylmalate(2-)  (intracellular)
   Genes: bpr_I1336 or MetaCyc_GHKV_1361_MONOMER

4. 3-Isopropylmalate hydro-lyase (MNXR3133_i), EC 4.2.1.33
   (2R,3S)-3-isopropylmalate(2-) <-> 2-isopropylmaleate(2-) + H2O  (intracellular)
   Genes: bpr_I1654 or bpr_I1655 or MetaCyc_GHKV_1681_MONOMER or MetaCyc_GHKV_1682_MONOMER

5. 2-Isopropylmalate hydro-lyase (MNXR3134_i), EC 4.2.1.33
   (2S)-2-isopropylmalate(2-) <-> 2-isopropylmaleate(2-) + H2O  (intracellular)
   Genes: bpr_I1654 or bpr_I1655 or MetaCyc_GHKV_1681_MONOMER or MetaCyc_GHKV_1682_MONOMER

6. L-leucine:NAD+ oxidoreductase (deaminating) (MNXR5732_i), EC 1.4.1.9
   H(+) + NADH(2-) + NH4(+) + 4-methyl-2-oxopentanoate <-> L-leucine zwitterion + H2O + NAD(+)  (intracellular)
   Genes: bpr_I1650

7. L-Leucine:2-oxoglutarate aminotransferase (MNXR31792_i), EC 2.6.1.42, 2.6.1.6, 2.6.1.67
   4-methyl-2-oxopentanoate + L-glutamate <-> L-leucine zwitterion + 2-oxoglutarate  (intracellular)
   Genes: bpr_I1650 or MetaCyc_GHKV_1677_MONOMER

8. L-Valine:2-oxoglutarate aminotransferase (MNXR32586_i), EC 2.6.1.42, 2.6.1.6
   3-methyl-2-oxobutanoate + L-glutamate <-> L-valine zwitterion + 2-oxoglutarate  (intracellular)
   Genes: bpr_I1650 or MetaCyc_GHKV_1677_MONOMER

9. L-Isoleucine:2-oxoglutarate aminotransferase (MNXR31743_i), EC 2.6.1.42, 2.6.1.67
   2-oxoglutarate + L-isoleucine zwitterion <-> (S)-3-methyl-2-oxovalerate + L-glutamate  (intracellular)
   Genes: bpr_I1650 or MetaCyc_GHKV_1677_MONOMER

10. (R)-2,3-Dihydroxy-3-methylpentanoate hydro-lyase (MNXR1536_i), EC 4.2.1.9
   H2O + (S)-3-methyl-2-oxovalerate <-> (2R,3R)-2,3-dihydroxy-3-methylpentanoate  (intracellular)
   Genes: bpr_I1338 or MetaCyc_GHKV_1363_MONOMER

11. (R)-2,3-Dihydroxy-3-methylpentanoate:NADP+ oxidoreductase (isomerizing) (MNXR15892_i), EC 1.1.1.86
   H(+) + (R)-3-hydroxy-3-methyl-2-oxopentanoate + NADPH <-> (2R,3R)-2,3-dihydroxy-3-methylpentanoate + NADP(+)  (intracellular)
   Genes: bpr_I1657

12. (R)-2,3-Dihydroxy-3-methylbutanoate:NADP+ oxidoreductase (isomerizing) (MNXR15675_i), EC 1.1.1.86
   H(+) + 3-hydroxy-3-methyl-2-oxobutanoate + NADPH <-> NADP(+) + 2,3-dihydroxy-3-methylbutanoate  (intracellular)
   Genes: bpr_I1657

13. 2,3-Dihydroxy-3-methylbutanoate hydro-lyase (MNXR1535_i), EC 4.2.1.9
   2,3-dihydroxy-3-methylbutanoate <-> H2O + 3-methyl-2-oxobutanoate  (intracellular)
   Genes: bpr_I1338 or MetaCyc_GHKV_1363_MONOMER

14. acetyl-CoA:3-methyl-2-oxobutanoate C-acetyltransferase (thioester-hydrolysing, carboxymethyl-forming) (MNXR3135_i), EC 2.3.3.13, 4.1.3.12
   H2O + acetyl-CoA(4-) + 3-methyl-2-oxobutanoate <-> H(+) + CoA + (2S)-2-isopropylmalate(2-)  (intracellular)
   Genes: bpr_I2255 or MetaCyc_GHKV_2280_MONOMER

15. L-Valine:pyruvate aminotransferase (MNXR5342_i), EC 2.6.1.66
   3-methyl-2-oxobutanoate + L-alanine zwitterion <-> L-valine zwitterion + pyruvate  (intracellular)
   Genes: bpr_I1650

16. pyruvate:2-oxobutanoate acetaldehydetransferase (decarboxylating) (MNXR385_i), EC 2.2.1.6, 4.1.3.18
   H(+) + 2-oxobutanoate + pyruvate <-> (S)-2-hydroxy-2-ethyl-3-oxobutanoate + CO(2)  (intracellular)
   Genes: bpr_I1167 or bpr_I1168 or bpr_I1339 or bpr_I1658 or bpr_I2509 or MetaCyc_GHKV_1190_MONOMER or MetaCyc_GHKV_1191_MONOMER or MetaCyc_GHKV_1364_MONOMER or MetaCyc_GHKV_1685_MONOMER

17. (S)-2-Aceto-2-hydroxybutanoate:NADP+ oxidoreductase (isomerizing) (MNXR15893_i), EC 1.1.1.86, 5.4.99.3
   (S)-2-hydroxy-2-ethyl-3-oxobutanoate <-> (R)-3-hydroxy-3-methyl-2-oxopentanoate  (intracellular)
   Genes: bpr_I1657

18. pyruvate:pyruvate acetaldehydetransferase (decarboxylating) (MNXR392_i), EC 2.2.1.6, 4.1.3.18
   H(+) + 2 pyruvate <-> CO(2) + 2-acetyllactate  (intracellular)
   Genes: bpr_I1167 or bpr_I1168 or bpr_I1339 or bpr_I1658 or bpr_I2509 or MetaCyc_GHKV_1190_MONOMER or MetaCyc_GHKV_1191_MONOMER or MetaCyc_GHKV_1364_MONOMER or MetaCyc_GHKV_1685_MONOMER

19. 2-Acetolactate methylmutase (MNXR6714_i), EC 1.1.1.86, 5.4.99.3
   3-hydroxy-3-methyl-2-oxobutanoate <-> 2-acetyllactate  (intracellular)
   Genes: bpr_I1657

20. R01652 (MNXR3962_i), EC 1.1.1.85
   H(+) + (2S)-2-isopropyl-3-oxosuccinate(2-) <-> CO(2) + 4-methyl-2-oxopentanoate  (intracellular)
   Genes: bpr_I1336

21. L-Valine:NAD+ oxidoreductase(deaminating) (MNXR14818_i), EC 1.4.1.23, 1.4.1.9
   H(+) + NADH(2-) + NH4(+) + 3-methyl-2-oxobutanoate <-> L-valine zwitterion + H2O + NAD(+)  (intracellular)
   Genes: bpr_I1650

22. L-Isoleucine:NAD+ oxidoreductase(deaminating) (MNXR14982_i), EC 1.4.1.9
   H2O + L-isoleucine zwitterion + NAD(+) <-> H(+) + NADH(2-) + NH4(+) + (S)-3-methyl-2-oxovalerate  (intracellular)
   Genes: bpr_I1650

23. L-threonine ammonia-lyase (2-oxobutanoate-forming) (MNXR5058_i), EC 4.3.1.19
   NH4(+) + 2-oxobutanoate <-> L-threonine zwitterion  (intracellular)
   Genes: bpr_I1571 or MetaCyc_GHKV_1596_MONOMER

24. (R)-2-Methylmalate hydro-lyase (MNXR7636_i), EC 4.2.1.35
   H2O + citraconate(2-) <-> D-citramalate(2-)  (intracellular)
   Genes: bpr_I1654 or bpr_I1655

Genes: bpr_I1571, MetaCyc_GHKV_1596_MONOMER, bpr_I1650, MetaCyc_GHKV_1677_MONOMER, bpr_I1654, bpr_I1655, bpr_I1336, bpr_I1657, MetaCyc_GHKV_1681_MONOMER, MetaCyc_GHKV_1682_MONOMER, MetaCyc_GHKV_1361_MONOMER, bpr_I2255, MetaCyc_GHKV_2280_MONOMER, bpr_I1338, MetaCyc_GHKV_1363_MONOMER, bpr_I1167, bpr_I1168, bpr_I1339, bpr_I1658, bpr_I2509, MetaCyc_GHKV_1190_MONOMER, MetaCyc_GHKV_1191_MONOMER, MetaCyc_GHKV_1364_MONOMER, MetaCyc_GHKV_1685_MONOMER